Glycerophospholipid metabolism in Saccharomyces cerevisiae S288C (part 2 of 2)
Subsystem of The Consensus Genome-Scale Metabolic Model of Yeast (hongzhonglu/digital_cell_course), a genome-scale metabolic model of Saccharomyces cerevisiae S288C. It holds 147 reactions and 18 genes.

reaction | equation | compartment | EC | gene rule | PMID
r_2596: CL (1-16:0, 2-18:1, 3-16:0, 4-16:1) phospholipase (1-position), mitochondrial membrane | H2O + cardiolipin (1-16:0, 2-18:1, 3-16:0, 4-16:1) -> H+ + palmitate + monolysocardiolipin (2-18:1, 3-16:0, 4-16:1) | mitochondrial membrane | 3.5.1.- | CLD1 [YGR110W] | 22345606
r_2614: CL (1-16:0, 2-18:1, 3-16:0, 4-16:1) phospholipase (3-position), mitochondrial membrane | H2O + cardiolipin (1-16:0, 2-18:1, 3-16:0, 4-16:1) -> H+ + palmitate + monolysocardiolipin (1-16:0, 2-18:1, 4-16:1) | mitochondrial membrane | 3.5.1.- | CLD1 [YGR110W] | 22345606
r_2573: CL synthase (1-16:0, 2-18:1, 3-16:1, 4-16:1), mitochondrial membrane | CDP-diacylglycerol (1-16:0, 2-18:1) + phosphatidylglycerol (1-16:1, 2-16:1) -> 2 H+ + CMP + cardiolipin (1-16:0, 2-18:1, 3-16:1, 4-16:1) | mitochondrial membrane | 2.7.8.41 | CRD1 [YDL142C] | 22345606
r_2597: CL (1-16:0, 2-18:1, 3-16:1, 4-16:1) phospholipase (1-position), mitochondrial membrane | H2O + cardiolipin (1-16:0, 2-18:1, 3-16:1, 4-16:1) -> H+ + palmitate + monolysocardiolipin (2-18:1, 3-16:1, 4-16:1) | mitochondrial membrane | 3.5.1.- | CLD1 [YGR110W] | 22345606
r_2574: CL synthase (1-16:0, 2-18:1, 3-18:0, 4-16:1), mitochondrial membrane | CDP-diacylglycerol (1-16:0, 2-18:1) + phosphatidylglycerol (1-18:0, 2-16:1) -> 2 H+ + CMP + cardiolipin (1-16:0, 2-18:1, 3-18:0, 4-16:1) | mitochondrial membrane | 2.7.8.41 | CRD1 [YDL142C] | 22345606
r_2598: CL (1-16:0, 2-18:1, 3-18:0, 4-16:1) phospholipase (1-position), mitochondrial membrane | H2O + cardiolipin (1-16:0, 2-18:1, 3-18:0, 4-16:1) -> H+ + palmitate + monolysocardiolipin (2-18:1, 3-18:0, 4-16:1) | mitochondrial membrane | 3.5.1.- | CLD1 [YGR110W] | 22345606
r_2615: CL (1-16:0, 2-18:1, 3-18:0, 4-16:1) phospholipase (3-position), mitochondrial membrane | H2O + cardiolipin (1-16:0, 2-18:1, 3-18:0, 4-16:1) -> H+ + stearate + monolysocardiolipin (1-16:0, 2-18:1, 4-16:1) | mitochondrial membrane | 3.5.1.- | CLD1 [YGR110W] | 22345606
r_2575: CL synthase (1-16:0, 2-18:1, 3-18:1, 4-16:1), mitochondrial membrane | CDP-diacylglycerol (1-16:0, 2-18:1) + phosphatidylglycerol (1-18:1, 2-16:1) -> 2 H+ + CMP + cardiolipin (1-16:0, 2-18:1, 3-18:1, 4-16:1) | mitochondrial membrane | 2.7.8.41 | CRD1 [YDL142C] | 22345606
r_2599: CL (1-16:0, 2-18:1, 3-18:1, 4-16:1) phospholipase (1-position), mitochondrial membrane | H2O + cardiolipin (1-16:0, 2-18:1, 3-18:1, 4-16:1) -> H+ + palmitate + monolysocardiolipin (2-18:1, 3-18:1, 4-16:1) | mitochondrial membrane | 3.5.1.- | CLD1 [YGR110W] | 22345606
r_2576: CL synthase (1-16:0, 2-18:1, 3-16:0, 4-18:1), mitochondrial membrane | CDP-diacylglycerol (1-16:0, 2-18:1) + phosphatidylglycerol (1-16:0, 2-18:1) -> 2 H+ + CMP + cardiolipin (1-16:0, 2-18:1, 3-16:0, 4-18:1) | mitochondrial membrane | 2.7.8.41 | CRD1 [YDL142C] | 22345606
r_2600: CL (1-16:0, 2-18:1, 3-16:0, 4-18:1) phospholipase (1-position), mitochondrial membrane | H2O + cardiolipin (1-16:0, 2-18:1, 3-16:0, 4-18:1) -> H+ + palmitate + monolysocardiolipin (2-18:1, 3-16:0, 4-18:1) | mitochondrial membrane | 3.5.1.- | CLD1 [YGR110W] | 22345606
r_2616: CL (1-16:0, 2-18:1, 3-16:0, 4-18:1) phospholipase (3-position), mitochondrial membrane | H2O + cardiolipin (1-16:0, 2-18:1, 3-16:0, 4-18:1) -> H+ + palmitate + monolysocardiolipin (1-16:0, 2-18:1, 4-18:1) | mitochondrial membrane | 3.5.1.- | CLD1 [YGR110W] | 22345606
r_2577: CL synthase (1-16:0, 2-18:1, 3-16:1, 4-18:1), mitochondrial membrane | CDP-diacylglycerol (1-16:0, 2-18:1) + phosphatidylglycerol (1-16:1, 2-18:1) -> 2 H+ + CMP + cardiolipin (1-16:0, 2-18:1, 3-16:1, 4-18:1) | mitochondrial membrane | 2.7.8.41 | CRD1 [YDL142C] | 22345606
r_2601: CL (1-16:0, 2-18:1, 3-16:1, 4-18:1) phospholipase (1-position), mitochondrial membrane | H2O + cardiolipin (1-16:0, 2-18:1, 3-16:1, 4-18:1) -> H+ + palmitate + monolysocardiolipin (2-18:1, 3-16:1, 4-18:1) | mitochondrial membrane | 3.5.1.- | CLD1 [YGR110W] | 22345606
r_2445: CDP-diacylglycerol synthase (1-16:1, 2-18:1), mitochondrial membrane | CTP + H+ + phosphatidate (1-16:1, 2-18:1) <-> diphosphate + CDP-diacylglycerol (1-16:1, 2-18:1) | mitochondrial membrane | 2.7.7.41 | CDS1 [YBR029C] | 22345606
r_2578: CL synthase (1-16:1, 2-18:1, 3-16:0, 4-16:1), mitochondrial membrane | CDP-diacylglycerol (1-16:1, 2-18:1) + phosphatidylglycerol (1-16:0, 2-16:1) -> 2 H+ + CMP + cardiolipin (1-16:1, 2-18:1, 3-16:0, 4-16:1) | mitochondrial membrane | 2.7.8.41 | CRD1 [YDL142C] | 22345606
r_2617: CL (1-16:1, 2-18:1, 3-16:0, 4-16:1) phospholipase (3-position), mitochondrial membrane | H2O + cardiolipin (1-16:1, 2-18:1, 3-16:0, 4-16:1) -> H+ + palmitate + monolysocardiolipin (1-16:1, 2-18:1, 4-16:1) | mitochondrial membrane | 3.5.1.- | CLD1 [YGR110W] | 22345606
r_2579: CL synthase (1-16:1, 2-18:1, 3-16:1, 4-16:1), mitochondrial membrane | CDP-diacylglycerol (1-16:1, 2-18:1) + phosphatidylglycerol (1-16:1, 2-16:1) -> 2 H+ + CMP + cardiolipin (1-16:1, 2-18:1, 3-16:1, 4-16:1) | mitochondrial membrane | 2.7.8.41 | CRD1 [YDL142C] | 22345606
r_2580: CL synthase (1-16:1, 2-18:1, 3-18:0, 4-16:1), mitochondrial membrane | CDP-diacylglycerol (1-16:1, 2-18:1) + phosphatidylglycerol (1-18:0, 2-16:1) -> 2 H+ + CMP + cardiolipin (1-16:1, 2-18:1, 3-18:0, 4-16:1) | mitochondrial membrane | 2.7.8.41 | CRD1 [YDL142C] | 22345606
r_2618: CL (1-16:1, 2-18:1, 3-18:0, 4-16:1) phospholipase (3-position), mitochondrial membrane | H2O + cardiolipin (1-16:1, 2-18:1, 3-18:0, 4-16:1) -> H+ + stearate + monolysocardiolipin (1-16:1, 2-18:1, 4-16:1) | mitochondrial membrane | 3.5.1.- | CLD1 [YGR110W] | 22345606
r_2581: CL synthase (1-16:1, 2-18:1, 3-18:1, 4-16:1), mitochondrial membrane | CDP-diacylglycerol (1-16:1, 2-18:1) + phosphatidylglycerol (1-18:1, 2-16:1) -> 2 H+ + CMP + cardiolipin (1-16:1, 2-18:1, 3-18:1, 4-16:1) | mitochondrial membrane | 2.7.8.41 | CRD1 [YDL142C] | 22345606
r_2582: CL synthase (1-16:1, 2-18:1, 3-16:0, 4-18:1), mitochondrial membrane | CDP-diacylglycerol (1-16:1, 2-18:1) + phosphatidylglycerol (1-16:0, 2-18:1) -> 2 H+ + CMP + cardiolipin (1-16:1, 2-18:1, 3-16:0, 4-18:1) | mitochondrial membrane | 2.7.8.41 | CRD1 [YDL142C] | 22345606
r_2619: CL (1-16:1, 2-18:1, 3-16:0, 4-18:1) phospholipase (3-position), mitochondrial membrane | H2O + cardiolipin (1-16:1, 2-18:1, 3-16:0, 4-18:1) -> H+ + palmitate + monolysocardiolipin (1-16:1, 2-18:1, 4-18:1) | mitochondrial membrane | 3.5.1.- | CLD1 [YGR110W] | 22345606
r_2583: CL synthase (1-16:1, 2-18:1, 3-16:1, 4-18:1), mitochondrial membrane | CDP-diacylglycerol (1-16:1, 2-18:1) + phosphatidylglycerol (1-16:1, 2-18:1) -> 2 H+ + CMP + cardiolipin (1-16:1, 2-18:1, 3-16:1, 4-18:1) | mitochondrial membrane | 2.7.8.41 | CRD1 [YDL142C] | 22345606
r_2464: PS decarboxylase (1-16:0, 2-16:1), mitochondrial membrane | phosphatidyl-L-serine (1-16:0, 2-16:1) -> CO2 + phosphatidylethanolamine (1-16:0, 2-16:1) | mitochondrial membrane | 4.1.1.65 | PSD1 [YNL169C] | 22345606
r_2465: PS decarboxylase (1-16:1, 2-16:1), mitochondrial membrane | phosphatidyl-L-serine (1-16:1, 2-16:1) -> CO2 + phosphatidylethanolamine (1-16:1, 2-16:1) | mitochondrial membrane | 4.1.1.65 | PSD1 [YNL169C] | 22345606
r_2466: PS decarboxylase (1-18:0, 2-16:1), mitochondrial membrane | phosphatidyl-L-serine (1-18:0, 2-16:1) -> CO2 + phosphatidylethanolamine (1-18:0, 2-16:1) | mitochondrial membrane | 4.1.1.65 | PSD1 [YNL169C] | 22345606
r_2467: PS decarboxylase (1-18:1, 2-16:1), mitochondrial membrane | phosphatidyl-L-serine (1-18:1, 2-16:1) -> CO2 + phosphatidylethanolamine (1-18:1, 2-16:1) | mitochondrial membrane | 4.1.1.65 | PSD1 [YNL169C] | 22345606
r_2468: PS decarboxylase (1-16:0, 2-18:1), mitochondrial membrane | phosphatidyl-L-serine (1-16:0, 2-18:1) -> CO2 + phosphatidylethanolamine (1-16:0, 2-18:1) | mitochondrial membrane | 4.1.1.65 | PSD1 [YNL169C] | 22345606
r_2469: PS decarboxylase (1-16:1, 2-18:1), mitochondrial membrane | phosphatidyl-L-serine (1-16:1, 2-18:1) -> CO2 + phosphatidylethanolamine (1-16:1, 2-18:1) | mitochondrial membrane | 4.1.1.65 | PSD1 [YNL169C] | 22345606
r_2470: PS decarboxylase (1-18:0, 2-18:1), mitochondrial membrane | phosphatidyl-L-serine (1-18:0, 2-18:1) -> CO2 + phosphatidylethanolamine (1-18:0, 2-18:1) | mitochondrial membrane | 4.1.1.65 | PSD1 [YNL169C] | 22345606
r_2471: PS decarboxylase (1-18:1, 2-18:1), mitochondrial membrane | phosphatidyl-L-serine (1-18:1, 2-18:1) -> CO2 + phosphatidylethanolamine (1-18:1, 2-18:1) | mitochondrial membrane | 4.1.1.65 | PSD1 [YNL169C] | 22345606
r_2488: PE methyltransferase (1-16:0, 2-16:1), ER membrane | phosphatidylethanolamine (1-16:0, 2-16:1) + S-adenosyl-L-methionine -> H+ + S-adenosyl-L-homocysteine + phosphatidyl-N-methylethanolamine (1-16:0, 2-16:1) | endoplasmic reticulum membrane | 2.1.1.17, 2.1.1.71 | CHO2 [YGR157W] or OPI3 [YJR073C] | 22345606
r_2496: phosphatidyl-N-methylethanolamine methyltransferase (1-16:0, 2-16:1), ER membrane | S-adenosyl-L-methionine + phosphatidyl-N-methylethanolamine (1-16:0, 2-16:1) -> H+ + S-adenosyl-L-homocysteine + phosphatidyl-N,N-dimethylethanolamine (1-16:0, 2-16:1) | endoplasmic reticulum membrane | 2.1.1.17, 2.1.1.71 | OPI3 [YJR073C] | 22345606
r_2504: phosphatidyl-N,N-dimethylethanolamine methyltransferase (1-16:0, 2-16:1), ER membrane | S-adenosyl-L-methionine + phosphatidyl-N,N-dimethylethanolamine (1-16:0, 2-16:1) -> H+ + S-adenosyl-L-homocysteine + phosphatidylcholine (1-16:0, 2-16:1) | endoplasmic reticulum membrane | 2.1.1.17, 2.1.1.71 | OPI3 [YJR073C] | 22345606
r_2489: PE methyltransferase (1-16:1, 2-16:1), ER membrane | S-adenosyl-L-methionine + phosphatidylethanolamine (1-16:1, 2-16:1) -> H+ + S-adenosyl-L-homocysteine + phosphatidyl-N-methylethanolamine (1-16:1, 2-16:1) | endoplasmic reticulum membrane | 2.1.1.17, 2.1.1.71 | CHO2 [YGR157W] or OPI3 [YJR073C] | 22345606
r_2490: PE methyltransferase (1-18:0, 2-16:1), ER membrane | S-adenosyl-L-methionine + phosphatidylethanolamine (1-18:0, 2-16:1) -> H+ + S-adenosyl-L-homocysteine + phosphatidyl-N-methylethanolamine (1-18:0, 2-16:1) | endoplasmic reticulum membrane | 2.1.1.17, 2.1.1.71 | CHO2 [YGR157W] or OPI3 [YJR073C] | 22345606
r_2491: PE methyltransferase (1-18:1, 2-16:1), ER membrane | S-adenosyl-L-methionine + phosphatidylethanolamine (1-18:1, 2-16:1) -> H+ + S-adenosyl-L-homocysteine + phosphatidyl-N-methylethanolamine (1-18:1, 2-16:1) | endoplasmic reticulum membrane | 2.1.1.17, 2.1.1.71 | CHO2 [YGR157W] or OPI3 [YJR073C] | 22345606
r_2492: PE methyltransferase (1-16:0, 2-18:1), ER membrane | S-adenosyl-L-methionine + phosphatidylethanolamine (1-16:0, 2-18:1) -> H+ + S-adenosyl-L-homocysteine + phosphatidyl-N-methylethanolamine (1-16:0, 2-18:1) | endoplasmic reticulum membrane | 2.1.1.17, 2.1.1.71 | CHO2 [YGR157W] or OPI3 [YJR073C] | 22345606
r_2500: phosphatidyl-N-methylethanolamine methyltransferase (1-16:0, 2-18:1), ER membrane | S-adenosyl-L-methionine + phosphatidyl-N-methylethanolamine (1-16:0, 2-18:1) -> H+ + S-adenosyl-L-homocysteine + phosphatidyl-N,N-dimethylethanolamine (1-16:0, 2-18:1) | endoplasmic reticulum membrane | 2.1.1.17, 2.1.1.71 | OPI3 [YJR073C] | 22345606
r_2508: phosphatidyl-N,N-dimethylethanolamine methyltransferase (1-16:0, 2-18:1), ER membrane | S-adenosyl-L-methionine + phosphatidyl-N,N-dimethylethanolamine (1-16:0, 2-18:1) -> H+ + S-adenosyl-L-homocysteine + phosphatidylcholine (1-16:0, 2-18:1) | endoplasmic reticulum membrane | 2.1.1.17, 2.1.1.71 | OPI3 [YJR073C] | 22345606
r_2493: PE methyltransferase (1-16:1, 2-18:1), ER membrane | S-adenosyl-L-methionine + phosphatidylethanolamine (1-16:1, 2-18:1) -> H+ + S-adenosyl-L-homocysteine + phosphatidyl-N-methylethanolamine (1-16:1, 2-18:1) | endoplasmic reticulum membrane | 2.1.1.17, 2.1.1.71 | CHO2 [YGR157W] or OPI3 [YJR073C] | 22345606
r_2501: phosphatidyl-N-methylethanolamine methyltransferase (1-16:1, 2-18:1), ER membrane | S-adenosyl-L-methionine + phosphatidyl-N-methylethanolamine (1-16:1, 2-18:1) -> H+ + S-adenosyl-L-homocysteine + phosphatidyl-N,N-dimethylethanolamine (1-16:1, 2-18:1) | endoplasmic reticulum membrane | 2.1.1.17, 2.1.1.71 | OPI3 [YJR073C] | 22345606
r_2509: phosphatidyl-N,N-dimethylethanolamine methyltransferase (1-16:1, 2-18:1), ER membrane | S-adenosyl-L-methionine + phosphatidyl-N,N-dimethylethanolamine (1-16:1, 2-18:1) -> H+ + S-adenosyl-L-homocysteine + phosphatidylcholine (1-16:1, 2-18:1) | endoplasmic reticulum membrane | 2.1.1.17, 2.1.1.71 | OPI3 [YJR073C] | 22345606
r_2494: PE methyltransferase (1-18:0, 2-18:1), ER membrane | S-adenosyl-L-methionine + phosphatidylethanolamine (1-18:0, 2-18:1) -> H+ + S-adenosyl-L-homocysteine + phosphatidyl-N-methylethanolamine (1-18:0, 2-18:1) | endoplasmic reticulum membrane | 2.1.1.17, 2.1.1.71 | CHO2 [YGR157W] or OPI3 [YJR073C] | 22345606
r_2502: phosphatidyl-N-methylethanolamine methyltransferase (1-18:0, 2-18:1), ER membrane | S-adenosyl-L-methionine + phosphatidyl-N-methylethanolamine (1-18:0, 2-18:1) -> H+ + S-adenosyl-L-homocysteine + phosphatidyl-N,N-dimethylethanolamine (1-18:0, 2-18:1) | endoplasmic reticulum membrane | 2.1.1.17, 2.1.1.71 | OPI3 [YJR073C] | 22345606
r_2510: phosphatidyl-N,N-dimethylethanolamine methyltransferase (1-18:0, 2-18:1), ER membrane | S-adenosyl-L-methionine + phosphatidyl-N,N-dimethylethanolamine (1-18:0, 2-18:1) -> H+ + S-adenosyl-L-homocysteine + phosphatidylcholine (1-18:0, 2-18:1) | endoplasmic reticulum membrane | 2.1.1.17, 2.1.1.71 | OPI3 [YJR073C] | 22345606
r_2495: PE methyltransferase (1-18:1, 2-18:1), ER membrane | S-adenosyl-L-methionine + phosphatidylethanolamine (1-18:1, 2-18:1) -> H+ + S-adenosyl-L-homocysteine + phosphatidyl-N-methylethanolamine (1-18:1, 2-18:1) | endoplasmic reticulum membrane | 2.1.1.17, 2.1.1.71 | CHO2 [YGR157W] or OPI3 [YJR073C] | 22345606
r_2528: cholinephosphotransferase (1-16:0, 2-16:1), ER membrane | diglyceride (1-16:0, 2-16:1) + CDP-choline -> H+ + CMP + phosphatidylcholine (1-16:0, 2-16:1) | endoplasmic reticulum membrane | 2.7.8.1, 2.7.8.2 | EPT1 [YHR123W] or CPT1 [YNL130C] | 22345606
r_2529: cholinephosphotransferase (1-16:1, 2-16:1), ER membrane | diglyceride (1-16:1, 2-16:1) + CDP-choline -> H+ + CMP + phosphatidylcholine (1-16:1, 2-16:1) | endoplasmic reticulum membrane | 2.7.8.1, 2.7.8.2 | EPT1 [YHR123W] or CPT1 [YNL130C] | 22345606
r_2530: cholinephosphotransferase (1-18:0, 2-16:1), ER membrane | diglyceride (1-18:0, 2-16:1) + CDP-choline -> H+ + CMP + phosphatidylcholine (1-18:0, 2-16:1) | endoplasmic reticulum membrane | 2.7.8.1, 2.7.8.2 | EPT1 [YHR123W] or CPT1 [YNL130C] | 22345606
r_2531: cholinephosphotransferase (1-18:1, 2-16:1), ER membrane | diglyceride (1-18:1, 2-16:1) + CDP-choline -> H+ + CMP + phosphatidylcholine (1-18:1, 2-16:1) | endoplasmic reticulum membrane | 2.7.8.1, 2.7.8.2 | EPT1 [YHR123W] or CPT1 [YNL130C] | 22345606
r_2532: cholinephosphotransferase (1-16:0, 2-18:1), ER membrane | diglyceride (1-16:0, 2-18:1) + CDP-choline -> H+ + CMP + phosphatidylcholine (1-16:0, 2-18:1) | endoplasmic reticulum membrane | 2.7.8.1, 2.7.8.2 | EPT1 [YHR123W] or CPT1 [YNL130C] | 22345606
r_2533: cholinephosphotransferase (1-16:1, 2-18:1), ER membrane | diglyceride (1-16:1, 2-18:1) + CDP-choline -> H+ + CMP + phosphatidylcholine (1-16:1, 2-18:1) | endoplasmic reticulum membrane | 2.7.8.1, 2.7.8.2 | EPT1 [YHR123W] or CPT1 [YNL130C] | 22345606
r_2534: cholinephosphotransferase (1-18:0, 2-18:1), ER membrane | diglyceride (1-18:0, 2-18:1) + CDP-choline -> H+ + CMP + phosphatidylcholine (1-18:0, 2-18:1) | endoplasmic reticulum membrane | 2.7.8.1, 2.7.8.2 | EPT1 [YHR123W] or CPT1 [YNL130C] | 22345606
r_2535: cholinephosphotransferase (1-18:1, 2-18:1), ER membrane | diglyceride (1-18:1, 2-18:1) + CDP-choline -> H+ + CMP + phosphatidylcholine (1-18:1, 2-18:1) | endoplasmic reticulum membrane | 2.7.8.1, 2.7.8.2 | EPT1 [YHR123W] or CPT1 [YNL130C] | 22345606
r_2812: lysoPC acyltransferase (1-16:0, 2-16:1), mitochondrial membrane | 1-acylglycerophosphocholine (16:0) + palmitoleoyl-CoA(4-) -> phosphatidylcholine (1-16:0, 2-16:1) + CoA | mitochondrial membrane | - | - | -
r_2813: lysoPC acyltransferase (1-16:0, 2-18:1), mitochondrial membrane | 1-acylglycerophosphocholine (16:0) + oleoyl-CoA -> phosphatidylcholine (1-16:0, 2-18:1) + CoA | mitochondrial membrane | - | - | -
r_2814: lysoPC acyltransferase (1-16:1, 2-16:1), mitochondrial membrane | 1-acylglycerophosphocholine (16:1) + palmitoleoyl-CoA(4-) -> phosphatidylcholine (1-16:1, 2-16:1) + CoA | mitochondrial membrane | - | - | -
r_2815: lysoPC acyltransferase (1-16:1, 2-18:1), mitochondrial membrane | 1-acylglycerophosphocholine (16:1) + oleoyl-CoA -> phosphatidylcholine (1-16:1, 2-18:1) + CoA | mitochondrial membrane | - | - | -
r_2816: lysoPC acyltransferase (1-18:0, 2-16:1), mitochondrial membrane | 1-acylglycerophosphocholine (18:0) + palmitoleoyl-CoA(4-) -> phosphatidylcholine (1-18:0, 2-16:1) + CoA | mitochondrial membrane | - | - | -
r_2817: lysoPC acyltransferase (1-18:0, 2-18:1), mitochondrial membrane | 1-acylglycerophosphocholine (18:0) + oleoyl-CoA -> phosphatidylcholine (1-18:0, 2-18:1) + CoA | mitochondrial membrane | - | - | -
r_2818: lysoPC acyltransferase (1-18:1, 2-16:1), mitochondrial membrane | 1-acylglycerophosphocholine (18:1) + palmitoleoyl-CoA(4-) -> phosphatidylcholine (1-18:1, 2-16:1) + CoA | mitochondrial membrane | - | - | -
r_2819: lysoPC acyltransferase (1-18:1, 2-18:1), mitochondrial membrane | 1-acylglycerophosphocholine (18:1) + oleoyl-CoA -> phosphatidylcholine (1-18:1, 2-18:1) + CoA | mitochondrial membrane | - | - | -
r_3098: PG phospholipase C (1-16:0, 2-16:1), mitochondrial membrane | H2O + phosphatidylglycerol (1-16:0, 2-16:1) -> 2 H+ + glycerol 3-phosphate + diglyceride (1-16:0, 2-16:1) | mitochondrial membrane | 3.1.4.- | PGC1 [YPL206C] | 22345606
r_3099: PG phospholipase C (1-16:1, 2-16:1), mitochondrial membrane | H2O + phosphatidylglycerol (1-16:1, 2-16:1) -> 2 H+ + glycerol 3-phosphate + diglyceride (1-16:1, 2-16:1) | mitochondrial membrane | 3.1.4.- | PGC1 [YPL206C] | 22345606
r_3100: PG phospholipase C (1-18:0, 2-16:1), mitochondrial membrane | H2O + phosphatidylglycerol (1-18:0, 2-16:1) -> 2 H+ + glycerol 3-phosphate + diglyceride (1-18:0, 2-16:1) | mitochondrial membrane | 3.1.4.- | PGC1 [YPL206C] | 22345606
r_3101: PG phospholipase C (1-18:1, 2-16:1), mitochondrial membrane | H2O + phosphatidylglycerol (1-18:1, 2-16:1) -> 2 H+ + glycerol 3-phosphate + diglyceride (1-18:1, 2-16:1) | mitochondrial membrane | 3.1.4.- | PGC1 [YPL206C] | 22345606
r_3102: PG phospholipase C (1-16:0, 2-18:1), mitochondrial membrane | H2O + phosphatidylglycerol (1-16:0, 2-18:1) -> 2 H+ + glycerol 3-phosphate + diglyceride (1-16:0, 2-18:1) | mitochondrial membrane | 3.1.4.- | PGC1 [YPL206C] | 22345606
r_3103: PG phospholipase C (1-16:1, 2-18:1), mitochondrial membrane | H2O + phosphatidylglycerol (1-16:1, 2-18:1) -> 2 H+ + glycerol 3-phosphate + diglyceride (1-16:1, 2-18:1) | mitochondrial membrane | 3.1.4.- | PGC1 [YPL206C] | 22345606
r_4309: Putative esterase YMR210W (EC 3.1.1.-) | H2O + 1-oleoyl-sn-glycerol -> glycerol + H+ + oleate | cytoplasm | 3.1.1.- | MGL2 [YMR210W] | -